Others in Enterococcus faecalis HIP11704
Subsystem of AGORA2 Enterococcus faecalis HIP11704, a genome-scale metabolic model of Enterococcus faecalis HIP11704, version 2.01. It holds 3 reactions and 6 genes.

- Water + Trimetaphosphate <=> proton + triphosphate(5-) in the cytosol. Trimetaphosphate hydrolase, encoded by WP_002389647.1.
- ATP + Dephospho-CoA + proton <=> Adenine + 2-(5-triphosphoribosyl)-3-dephospho-CoA in the cytosol. triphosphoribosyl-dephospho-CoA synthase, encoded by EFHG_RS18530 or EFHG_RS12125 or WP_002355212.1 or WP_002356624.1.
- Water + Peptide-L-methionine + Oxidized thioredoxin <=> Peptide-L-methionine (R)-S-oxide + Reduced thioredoxin in the cytosol. Peptide-methionine thioredoxin-disulfide S-oxidoreductase, encoded by EFHG_RS08680.